763034.3 (emmamglass/ProbioticsAndWomensHealth): D-Alanine metabolism
Organism: Bacteroides fluxus YIT 12057
3 reactions and 4 genes.
The model file names no subsystems; reactions are grouped by the subsystem or pathway that their identifiers have in BiGG, VMH, KEGG or MetaCyc, so a group may be only a fragment of its pathway.
Gene identifiers with a prefix, such as aps:CFPG_122, appear to be sequence matches in KEGG and can belong to other species.

- L-Alanine ⇌ D-Alanine in the cytosol. ALAR (EC 5.1.1.1), encoded by aps:CFPG_122.
- D-Alanine + (Ribitol phosphate)n + ATP ⇌ O-D-Alanyl-poly(ribitol phosphate) + PPi + AMP + H+ in the cytosol. D-Alanine:poly(ribitol phosphate) ligase (AMP-forming) (EC 6.1.1.13), encoded by bcad:DBX24_08185.
- ATP + 2 D-Alanine → ADP + Phosphate + H+ + Ala-Ala in the cytosol. ALAALAr (EC 6.3.2.4), encoded by bun:Bun01g_03270 or hhy:Halhy_2387.